Cysteine and methionine metabolism in Sinorhizobium meliloti 1021
Subsystem of Sinorhizobium meliloti 1021 (ModelSEED/ProjectNotebooks), a genome-scale metabolic model of Sinorhizobium meliloti 1021. It holds 19 reactions and 18 genes.
The model file names no subsystems; reactions are grouped by the subsystem or pathway that their identifiers have in BiGG, VMH, KEGG or MetaCyc, so a group may be only a fragment of its pathway.

1. S-Adenosyl-L-homocysteine hydrolase, EC 3.3.1.1
   H2O + S-Adenosyl-homocysteine <-> Homocysteine + Adenosine  (cytosol)
   Genes: peg_1333

2. O-Acetyl-L-homoserine acetate-lyase (adding methanethiol)
   O-Acetyl-L-homoserine + H2S2O3 + trdrd <-> trdox + Acetate + Homocysteine + Sulfite  (cytosol)
   Genes: peg_1816 or peg_2542

3. O-Acetyl-L-homoserine succinate-lyase (adding cysteine), EC 2.5.1.48
   O-Acetyl-L-homoserine + L-Cysteine <-> Acetate + H+ + Cystathionine  (cytosol)
   Genes: peg_3572 or peg_1370

4. 5-Methyltetrahydrofolate:L-homocysteine S-methyltransferase, EC 2.1.1.13
   Homocysteine + 5-Methyltetrahydrofolate <-> Tetrahydrofolate + L-Methionine  (cytosol)
   Genes: peg_4275 or peg_3265

5. ATP:L-methione S-adenosyltransferase, EC 2.5.1.6
   H2O + L-Methionine + ATP -> PPi + S-Adenosyl-L-methionine + Phosphate  (cytosol)
   Genes: peg_1705

6. S-Adenosyl-L-methionine carboxy-lyase, EC 4.1.1.50
   S-Adenosyl-L-methionine + H+ -> S-Adenosylmethioninamine + CO2  (cytosol)
   Genes: GAP

7. S-Adenosylmethioninamine:putrescine 3-aminopropyltransferase, EC 2.5.1.16
   Putrescine + S-Adenosylmethioninamine <-> 5-Methylthioadenosine + Spermidine + H+  (cytosol)
   Genes: GAP

8. Methylthioadenosine methylthioribohydrolase, EC 3.2.2.16, 3.2.2.9
   5-Methylthioadenosine + H2O <-> Adenine + 5-Methylthio-D-ribose  (cytosol)
   Genes: peg_1609

9. S-Adenosyl-L-homocysteine homocysteinylribohydrolase, EC 3.2.2.9
   H2O + S-Adenosyl-homocysteine <-> Adenine + S-Ribosylhomocysteine  (cytosol)
   Genes: peg_1609

10. ATP:S5-methyl-5-thio-D-ribose 1-phosphotransferase, EC 2.7.1.100
   ATP + 5-Methylthio-D-ribose <-> ADP + methylthioribose-1-phosphate  (cytosol)
   Genes: peg_6170

11. 5-Methylthio-5-deoxy-D-ribose-1-phosphate ketol-isomerase, EC 5.3.1.23
   methylthioribose-1-phosphate <-> methylthioribulose-1-phosphate  (cytosol)
   Genes: peg_6171

12. L-methionine:oxidized-thioredoxin S-oxidoreductase, EC 1.8.4.13, 1.8.4.14
   H2O + trdox + L-Methionine <-> trdrd + L-Methionine S-oxide  (cytosol)
   Genes: peg_1043 or peg_1504

13. O-Succinyl-L-homoserine succinate-lyase (adding cysteine), EC 2.5.1.-, 2.5.1.48
   H2S + O-Succinyl-L-homoserine <-> Homocysteine + H+ + Succinate  (cytosol)
   Genes: peg_1816 or peg_2542

14. serine O-acetyltransferase, EC 2.3.1.30
   Acetyl-CoA + L-Serine -> O-Acetyl-L-serine + CoA  (cytosol)
   Genes: peg_2777

15. O3-Acetyl-L-serine acetate-lyase (adding hydrogen sulfide), EC 2.5.1.47, 2.5.1.65
   H2S + O-Acetyl-L-serine -> Acetate + H+ + L-Cysteine  (cytosol)
   Genes: peg_1634

16. L-Cysteine L-homocysteine-lyase (deaminating), EC 4.1.99.1, 4.4.1.1, 4.4.1.28
   H2O + L-Cysteine -> Pyruvate + NH3 + H2S  (cytosol)
   Genes: peg_2773

17. O-Acetyl-L-homoserine acetate-lyase (adding methanethiol), EC 2.5.1.49, 4.2.99.10
   O-Acetyl-L-homoserine + H2S -> Acetate + Homocysteine + H+  (cytosol)
   Genes: peg_1816 or peg_2542

18. Succinyl-CoA:L-homoserine O-succinyltransferase, EC 2.3.1.46
   Succinyl-CoA + L-Homoserine -> O-Succinyl-L-homoserine + CoA  (cytosol)
   Genes: peg_4474

19. O-Succinyl-L-homoserine succinate-lyase (adding cysteine), EC 2.5.1.48, 4.3.1.-
   H2O + O-Succinyl-L-homoserine -> 2-Oxobutyrate + NH3 + H+ + Succinate  (cytosol)
   Genes: peg_3572 or peg_1370